# Biosynthesis of cofactors - Treponema pallidum subsp. pertenue CDC2
KEGG pathway tpc01240
Organism: Treponema pallidum subsp. pertenue CDC2 (Prokaryotes > Bacteria > Spirochaetota > Treponema)
Projected from a reference pathway through KEGG orthologs, so not all of it need apply to this organism.
Class: Pathway map

Pyrimidine ribonucleotide biosynthesis, UMP => UDP/UTP,CDP/CTP (module M00052, complete in this genome)
1. UMP <=> UDP. ATP + UMP <=> ADP + UDP (R00158, EC 2.7.4.22). Catalysed by uridylate kinase: pyrH (TPECDC2_0099).
2. UDP <=> UTP. ATP + UDP <=> ADP + UTP (R00156, EC 2.7.4.6). Catalysed by nucleoside-diphosphate kinase: ndk (TPECDC2_1010).
3. UTP => CTP. ATP + UTP + Ammonia <=> ADP + Orthophosphate + CTP (R00571, EC 6.3.4.2). Catalysed by CTP synthase: pyrG (TPECDC2_0305). Alternatively: ATP + UTP + L-Glutamine + H2O <=> ADP + Orthophosphate + CTP + L-Glutamate (R00573, EC 6.3.4.2). Catalysed by CTP synthase: pyrG.
4. CTP <=> CDP. ATP + CDP <=> ADP + CTP (R00570, EC 2.7.4.6). Catalysed by nucleoside-diphosphate kinase: ndk.

C1-unit interconversion, prokaryotes (module M00140, partly present)
1. Tetrahydrofolate => 5,10-Methylenetetrahydrofolate. 5,10-Methylenetetrahydrofolate + Glycine + H2O <=> Tetrahydrofolate + L-Serine (R00945, EC 2.1.2.1). Catalysed by glycine hydroxymethyltransferase: glyA (TPECDC2_0329).
2. 5,10-Methylenetetrahydrofolate <=> 5,10-Methenyltetrahydrofolate. 5,10-Methylenetetrahydrofolate + NADP+ <=> 5,10-Methenyltetrahydrofolate + NADPH (R01220, EC 1.5.1.5). Catalysed by methylenetetrahydrofolate dehydrogenase (NADP+) / methenyltetrahydrofolate cyclohydrolase: folD (TPECDC2_0732).
3. 5,10-Methenyltetrahydrofolate <=> 10-Formyltetrahydrofolate. 5,10-Methenyltetrahydrofolate + H2O <=> 10-Formyltetrahydrofolate + H+ (R01655, EC 3.5.4.9). Catalysed by methylenetetrahydrofolate dehydrogenase (NADP+) / methenyltetrahydrofolate cyclohydrolase: folD.
4. 10-Formyltetrahydrofolate => Tetrahydrofolate. Reaction R00943. No gene is listed for this step.

Coenzyme A biosynthesis, pantothenate => CoA (module M00120, partly present)
1. Pantothenate => D-4'-Phosphopantothenate. ATP + Pantothenate <=> ADP + D-4'-Phosphopantothenate (R03018, EC 2.7.1.33). Catalysed by type III pantothenate kinase: TPECDC2_0431.
2. D-4'-Phosphopantothenate => (R)-4'-Phosphopantothenoyl-L-cysteine. Reaction R04230 or R04231. No gene is listed for this step.
3. (R)-4'-Phosphopantothenoyl-L-cysteine => Pantetheine 4'-phosphate. Reaction R03269. No gene is listed for this step.
4. Pantetheine 4'-phosphate => Dephospho-CoA. ATP + Pantetheine 4'-phosphate <=> Diphosphate + Dephospho-CoA (R03035, EC 2.7.7.3). Catalysed by pantetheine-phosphate adenylyltransferase: coaD (TPECDC2_0283).
5. Dephospho-CoA => CoA. ATP + Dephospho-CoA <=> ADP + CoA (R00130, EC 2.7.1.24). Catalysed by dephospho-CoA kinase: coaE (TPECDC2_0296).

Adenine ribonucleotide biosynthesis, IMP => ADP,ATP (module M00049, partly present)
1. IMP => N6-(1,2-Dicarboxyethyl)-AMP. Reaction R01135. No gene is listed for this step.
2. N6-(1,2-Dicarboxyethyl)-AMP => AMP. Reaction R01083. No gene is listed for this step.
3. AMP => ADP. ATP + AMP <=> 2 ADP (R00127, EC 2.7.4.3). Catalysed by adenylate kinase: adk (TPECDC2_0595).
4. ADP => ATP. ATP + NDP <=> ADP + Nucleoside triphosphate (R00331, EC 2.7.4.6). Catalysed by nucleoside-diphosphate kinase: ndk.

Further reactions
* L-Glutamate => L-Glutamyl-tRNA(Glu). tRNA(Glu) + L-Glutamate + ATP <=> L-Glutamyl-tRNA(Glu) + Diphosphate + AMP (R05578, EC 6.1.1.17). Catalysed by glutamyl-tRNA synthetase: gltX (TPECDC2_0673).
* Riboflavin => FMN. ATP + Riboflavin <=> ADP + FMN (R00549, EC 2.7.1.26). Catalysed by riboflavin kinase / FMN adenylyltransferase: ribF (TPECDC2_0888).
* FMN => FAD. ATP + FMN <=> Diphosphate + FAD (R00161, EC 2.7.7.2). Catalysed by riboflavin kinase / FMN adenylyltransferase: ribF.
* Adenylyl-[sulfur-carrier protein] => Thiocarboxy-[sulfur-carrier protein]. [Enzyme]-S-sulfanylcysteine + Adenylyl-[sulfur-carrier protein] + Reduced acceptor <=> AMP + Thiocarboxy-[sulfur-carrier protein] + [Enzyme]-cysteine + Acceptor (R07461, EC 2.8.1.4). Catalysed by tRNA uracil 4-sulfurtransferase: thiI (TPECDC2_0559).
* Nicotinate D-ribonucleotide => Deamino-NAD+. ATP + Nicotinate D-ribonucleotide <=> Diphosphate + Deamino-NAD+ (R03005, EC 2.7.7.18). Catalysed by nicotinate-nucleotide adenylyltransferase: nadD (TPECDC2_0741).
* Deamino-NAD+ => NAD+. ATP + Deamino-NAD+ + L-Glutamine + H2O <=> AMP + Diphosphate + NAD+ + L-Glutamate (R00257, EC 6.3.5.1). Catalysed by NAD+ synthase (glutamine-hydrolysing): nadE (TPECDC2_0780).
* Dihydropteroate => Dihydrofolate. ATP + Dihydropteroate + L-Glutamate <=> ADP + Orthophosphate + Dihydrofolate (R02237, EC 6.3.2.12, 6.3.2.17). Catalysed by dihydrofolate synthase / folylpolyglutamate synthase: folC (TPECDC2_0340).
* Thiamine => Thiamin diphosphate. ATP + Thiamine <=> AMP + Thiamin diphosphate (R00619, EC 2.7.6.2). Catalysed by thiamine pyrophosphokinase: TPECDC2_0518.
* NAD+ => NADP+. ATP + NAD+ <=> ADP + NADP+ (R00104, EC 2.7.1.23). Catalysed by NAD+ kinase: ppnK (TPECDC2_0441).
* Tetrahydrofolate <=> THF-L-glutamate. ATP + Tetrahydrofolate + L-Glutamate <=> ADP + Orthophosphate + THF-L-glutamate (R00942, EC 6.3.2.17). Catalysed by dihydrofolate synthase / folylpolyglutamate synthase: folC.
* Pyridoxal <=> Pyridoxal phosphate. ATP + Pyridoxal <=> ADP + Pyridoxal phosphate (R00174, EC 2.7.1.35). Catalysed by pyridoxine kinase: thiD (TPECDC2_0115).
* L-Methionine => S-Adenosyl-L-methionine. Orthophosphate + Diphosphate + S-Adenosyl-L-methionine <=> ATP + L-Methionine + H2O (R00177, EC 2.5.1.6). Catalysed by S-adenosylmethionine synthetase: metK (TPECDC2_0794).
* Nicotinate => Nicotinate D-ribonucleotide. Nicotinate D-ribonucleotide + Diphosphate + ADP + Orthophosphate <=> Nicotinate + 5-Phospho-alpha-D-ribose 1-diphosphate + ATP + H2O + H+ (R01724, EC 6.3.4.21). Catalysed by nicotinate phosphoribosyltransferase: pncB (TPECDC2_0628).
* Pyridoxine <=> Pyridoxine phosphate. ATP + Pyridoxine <=> ADP + Pyridoxine phosphate (R01909, EC 2.7.1.35). Catalysed by pyridoxine kinase: thiD.
* L-Cysteine => [Enzyme]-S-sulfanylcysteine. [Enzyme]-cysteine + L-Cysteine <=> [Enzyme]-S-sulfanylcysteine + L-Alanine (R07460, EC 2.8.1.7). Catalysed by cysteine desulfurase: nifS (TPECDC2_0863).
* THF-polyglutamate <=> THF-polyglutamate. ATP + THF-polyglutamate(n) + L-Glutamate <=> ADP + Orthophosphate + THF-polyglutamate(n+1) (R04241, EC 6.3.2.17). Catalysed by dihydrofolate synthase / folylpolyglutamate synthase: folC.

Modules complete in this genome
* Pyrimidine ribonucleotide biosynthesis, UMP => UDP/UTP,CDP/CTP (M00052)
